946 (emmaatlls/git_repository_emma): Inorganic polyphosphates metabolism
Organism: an organism or community that the file does not name
3 reactions and 2 genes.
The model file names no subsystems; reactions are grouped by the subsystem or pathway that their identifiers have in BiGG, VMH, KEGG or MetaCyc, so a group may be only a fragment of its pathway.

- H2O + Diphosphate -> 2 Phosphate + H+ in the cytosol. Inorganic diphosphatase, encoded by DJGOON_04144.
- 47 GDP + Polyphosphate 50 -> 47 GTP + Inorganic triphosphate in the cytosol. Polyphosphate utilization  GDP dependent, encoded by DJGOON_04091.
- 47 ATP + Inorganic triphosphate <-> 47 ADP + Polyphosphate 50 in the cytosol. Polyphosphate kinase  PolyP synthesis, encoded by DJGOON_04091.

Genes: DJGOON_04144, DJGOON_04091